One subsystem of 818.1357 (emmamglass/ProbioticsAndWomensHealth), a genome-scale metabolic model of Bacteroides thetaiotaomicron: 3 reactions and 5 genes.
The model file names no subsystems; reactions are grouped by the subsystem or pathway that their identifiers have in BiGG, VMH, KEGG or MetaCyc, so a group may be only a fragment of its pathway.
Gene identifiers with a prefix, such as dml:Dmul_11600, appear to be sequence matches in KEGG and can belong to other species.

1. Propanoyl-Coa:(Acceptor) 2,3-Oxidoreductase, EC 1.3.99.3
   Acrylyl-CoA + FADH2 -> FAD + Propionyl-CoA  (cytosol)
   Genes: dml:Dmul_11600 or laj:A0128_11770

2. L-Aspartate 1-Carboxy-Lyase (Beta-Alanine-Forming), EC 4.1.1.11, 4.1.1.15
   L-Aspartate + H+ -> beta-Alanine + CO2  (cytosol)
   Genes: bth:BT_2570 or bth:BT_4309

3. Pantoate:Beta-Alanine Ligase (Amp-Forming), EC 6.3.2.1
   Pantoate + ATP + beta-Alanine -> PPi + AMP + 2 H+ + PAN  (cytosol)
   Genes: bth:BT_4308

Subsystem: beta-Alanine metabolism